One subsystem of 1496.5981.PATRIC.KEGGprot.bhi (csbl/cdifficile_diet_interactions), a genome-scale metabolic model of an organism or community that the file does not name: 8 reactions and 13 genes.
The model file names no subsystems; reactions are grouped by the subsystem or pathway that their identifiers have in BiGG, VMH, KEGG or MetaCyc, so a group may be only a fragment of its pathway.
Identifiers like cdc:CD196_0498 are KEGG genes, often of other species, which seem to stand in for this genome's matching genes.

- 5-Fluorouridine + ATP ⇌ 5-Fluorouridine monophosphate + ADP + H+ in the cytosol. ATP:5-fluorouridine 5'-phosphotransferase (EC 2.7.1.48), encoded by cdc:CD196_0498 or ial:IALB_0134.
- 6-Methylmercaptopurine + PRPP ⇌ 6-Methylthioinosine-5'-monophosphate + PPi + H+ in the cytosol. 6-Methylthiopurine 5'-Monophosphate Ribonucleotide:Diphosphate Phospho-D-Ribosyltransferase (EC 2.4.2.8), encoded by cdc:CD196_3045 or cdf:CD630_26910.
- Mercaptopurine + PRPP ⇌ 6-Thioinosine 5'-monophosphate + PPi + H+ in the cytosol. 6-Thioinosine 5'-Monophosphate:Diphosphate Phospho-D-Ribosyltransferase (EC 2.4.2.8), encoded by cdc:CD196_3045 or cdf:CD630_26910.
- 6-Thioinosine 5'-monophosphate + H2O + NAD ⇌ 6-Thioxanthine 5'-monophosphate + NADH + H+ in the cytosol. 6-thioinosine 5'-monophosphate:NAD+ oxidoreductase (EC 1.1.1.205), encoded by mka:MK1600 or nir:NSED_00660 or mru:mru_1208 or mfs:MFS40622_0148 or cdf:CD630_23350.
- H2O + ATP + L-Glutamine + 6-Thioxanthine 5'-monophosphate ⇌ 6-Thioguanosine monophosphate + PPi + AMP + L-Glutamate + 3 H+ in the cytosol. 6-Thioxanthine 5'-Monophosphate:L-Glutamine Amido-Ligase (Amp-Forming) (EC 6.3.5.2), encoded by cdf:CD630_01980.
- Thioguanine + PRPP ⇌ 6-Thioguanosine monophosphate + PPi + H+ in the cytosol. 6-Thioguanosine Monophosphate:Diphosphate Phospho-D-Ribosyltransferase (EC 2.4.2.8), encoded by cdc:CD196_3045 or cdf:CD630_26910.
- 5-Fluorodihydrouracil + H2O ⇌ 2-Fluoro-3-ureidopropionic acid + H+ in the cytosol. 5,6-dihydro-5-fluorouracil amidohydrolase (EC 3.5.2.2), encoded by cdf:CD630_20830 or cdf:CD630_31780.
- 5'-Deoxy-5-fluorocytidine + H2O + H+ ⇌ Doxifluridine + NH3 in the cytosol. 5'-deoxy-5-fluorocytidine aminohydrolase (EC 3.5.4.5), encoded by cdf:CD630_24380.

Genes: mka:MK1600, nir:NSED_00660, mru:mru_1208, mfs:MFS40622_0148, cdf:CD630_23350, cdc:CD196_0498, ial:IALB_0134, cdc:CD196_3045, cdf:CD630_26910, cdf:CD630_20830, cdf:CD630_31780, cdf:CD630_24380, cdf:CD630_01980

Subsystem: Drug metabolism - other enzymes